One subsystem of bsubtilis (hollowjellyfish0405/GEM-Analysis-gapseq-AlphaGEM-Zebrafish), a genome-scale metabolic model of an organism or community that the file does not name: 52 reactions and 12 genes.

1. Dodecanoyl-[acyl-carrier protein]:malonyl-CoA C-acyltransferase(decarboxylating, oxoacyl- and enoyl-reducing), EC 2.3.1.86
   H+ + NADH + (2E)-Dodecenoyl-[acp] => NAD + Dodecanoyl-ACP  (cytosol)
   Genes: sp_O07610_O07610 or sp_O31826_O31826 or sp_P23971_P23971 or sp_P94547_P94547 or sp_P96575_P96575 or sp_P54616_P54616
   KEGG R04724; MetaNetX MNXR109080

2. dodecanoyl-[acyl-carrier-protein]:malonyl-[acyl-carrier-protein] C-acyltransferase (decarboxylating), EC 2.3.1.180
   H+ + Dodecanoyl-ACP + Malonyl-acyl-carrierprotein- => CO2 + 3-oxotetradecanoyl-acp + ACP  (cytosol)
   Genes: sp_O07610_O07610 or sp_O31826_O31826 or sp_P23971_P23971 or sp_P94547_P94547 or sp_P96575_P96575 or sp_O07600_O07600 or sp_O34340_O34340 or sp_O34746_O34746
   KEGG R04726; MetaNetX MNXR109082

3. (3R)-3-Hydroxytetradecanoyl-[acyl-carrier-protein]:NADP+ oxidoreductase, EC 2.3.1.86
   NADP + HMA <=> H+ + NADPH + 3-oxotetradecanoyl-acp  (cytosol)
   Genes: sp_O07610_O07610 or sp_O31826_O31826 or sp_P23971_P23971 or sp_P94547_P94547 or sp_P96575_P96575 or sp_P51831_P51831
   KEGG R04566; MetaNetX MNXR94944

4. Dodecanoyl-[acyl-carrier-protein] hydrolase, EC 3.1.2.21
   H2O + Dodecanoyl-ACP => H+ + ACP + ddca  (cytosol)
   Genes: sp_O32220_O32220
   KEGG R04014; MetaNetX MNXR108591

5. (3R)-3-Hydroxybutanoyl-[acyl-carrier-protein] hydro-lyase, EC 4.2.1.59, 4.2.1.58, 4.2.1.60, 4.2.1.61
   (R)-3-Hydroxybutanoyl-[acyl-carrier protein] => H2O + But-2-enoyl-[acyl-carrier protein]  (cytosol)
   Genes: sp_P94584_P94584
   KEGG R04428; MetaNetX MNXR94886

6. Butyryl-[acyl-carrier protein]:malonyl-CoA C-acyltransferase(decarboxylating, oxoacyl- and enoyl-reducing), EC 2.3.1.86
   H+ + NADH + But-2-enoyl-[acyl-carrier protein] => NAD + Butyryl-ACP  (cytosol)
   Genes: sp_O07610_O07610 or sp_O31826_O31826 or sp_P23971_P23971 or sp_P94547_P94547 or sp_P96575_P96575 or sp_P54616_P54616
   KEGG R04429; MetaNetX MNXR108883

7. butyryl-[acyl-carrier protein]:malonyl-[acyl-carrier-protein] C-acyltransferase (decarboxylating), EC 2.3.1.180
   H+ + Butyryl-ACP + Malonyl-acyl-carrierprotein- => CO2 + 3-Oxohexanoyl-[acp] + ACP  (cytosol)
   Genes: sp_O07610_O07610 or sp_O31826_O31826 or sp_P23971_P23971 or sp_P94547_P94547 or sp_P96575_P96575 or sp_O07600_O07600 or sp_O34340_O34340 or sp_O34746_O34746
   KEGG R04952; MetaNetX MNXR109245

8. (3R)-3-Hydroxyhexanoyl-[acyl-carrier-protein]:NADP+ oxidoreductase, EC 2.3.1.86
   NADP + D-3-Hydroxyhexanoyl-[acp] <=> H+ + NADPH + 3-Oxohexanoyl-[acp]  (cytosol)
   Genes: sp_O07610_O07610 or sp_O31826_O31826 or sp_P23971_P23971 or sp_P94547_P94547 or sp_P96575_P96575 or sp_P51831_P51831
   KEGG R04953; MetaNetX MNXR94952

9. 3-hydroxyacyl-[acyl-carrier-protein] dehydratase (n-C4:0), EC 4.2.1.59, 4.2.1.58, 4.2.1.60, 4.2.1.61
   (R)-3-Hydroxyacyl-[acyl-carrier protein] <=> H2O + But-2-enoyl-[acyl-carrier protein]  (cytosol)
   Genes: sp_P94584_P94584

10. (3R)-3-Hydroxybutanoyl-[acyl-carrier-protein] hydro-lyase, EC 2.3.1.86
   D-3-Hydroxyhexanoyl-[acp] <=> H2O + (2E)-Hexenoyl-[acp]  (cytosol)
   Genes: sp_O07610_O07610 or sp_O31826_O31826 or sp_P23971_P23971 or sp_P94547_P94547 or sp_P96575_P96575 or sp_P94584_P94584
   KEGG R04954; MetaNetX MNXR94887

11. Hexanoyl-[acyl-carrier protein]:malonyl-CoA C-acyltransferase(decarboxylating, oxoacyl- and enoyl-reducing), EC 2.3.1.86
   H+ + NADH + (2E)-Hexenoyl-[acp] => NAD + Hexanoyl-ACP  (cytosol)
   Genes: sp_O07610_O07610 or sp_O31826_O31826 or sp_P23971_P23971 or sp_P94547_P94547 or sp_P96575_P96575 or sp_P54616_P54616
   KEGG R04955; MetaNetX MNXR109246

12. hexanoyl-[acyl-carrier protein]:malonyl-[acyl-carrier-protein] C-acyltransferase (decarboxylating), EC 2.3.1.180
   H+ + Hexanoyl-ACP + Malonyl-acyl-carrierprotein- => CO2 + 3-oxooctanoyl-acp + ACP  (cytosol)
   Genes: sp_O07610_O07610 or sp_O31826_O31826 or sp_P23971_P23971 or sp_P94547_P94547 or sp_P96575_P96575 or sp_O07600_O07600 or sp_O34340_O34340 or sp_O34746_O34746
   KEGG R04957; MetaNetX MNXR109248

13. (3R)-3-Hydroxyoctanoyl-[acyl-carrier-protein]:NADP+ oxidoreductase, EC 2.3.1.86
   NADP + (R)-3-Hydroxyoctanoyl-[acyl-carrier protein] <=> H+ + NADPH + 3-oxooctanoyl-acp  (cytosol)
   Genes: sp_O07610_O07610 or sp_O31826_O31826 or sp_P23971_P23971 or sp_P94547_P94547 or sp_P96575_P96575 or sp_P51831_P51831
   KEGG R04536; MetaNetX MNXR94953

14. (3R)-3-Hydroxypalmitoyl-[acyl-carrier-protein] hydro-lyase, EC 2.3.1.86
   R-3-hydroxypalmitoyl-acyl-carrierprotein- <=> H2O + (2E)-Hexadecenoyl-[acp]  (cytosol)
   Genes: sp_O07610_O07610 or sp_O31826_O31826 or sp_P23971_P23971 or sp_P94547_P94547 or sp_P96575_P96575 or sp_P94584_P94584
   KEGG R04544; MetaNetX MNXR94881

15. Hexadecanoyl-[acyl-carrier protein]:malonyl-CoA C-acyltransferase(decarboxylating, oxoacyl- and enoyl-reducing), EC 2.3.1.86
   H+ + NADH + (2E)-Hexadecenoyl-[acp] => NAD + hexadecanoyl-acp  (cytosol)
   Genes: sp_O07610_O07610 or sp_O31826_O31826 or sp_P23971_P23971 or sp_P94547_P94547 or sp_P96575_P96575 or sp_P54616_P54616
   KEGG R04969; MetaNetX MNXR109258

16. trans hexadecenoyl-[acp] reductase, EC 1.3.1.9
   H+ + NADH + (2E)-Hexadecenoyl-[acp] => NAD + Palmitoyl-ACP  (cytosol)
   Genes: sp_P54616_P54616

17. (3R)-3-Hydroxybutanoyl-[acyl-carrier-protein] hydro-lyase, EC 2.3.1.86
   (R)-3-Hydroxyoctanoyl-[acyl-carrier protein] => H2O + (2E)-Octenoyl-[acp]  (cytosol)
   Genes: sp_O07610_O07610 or sp_O31826_O31826 or sp_P23971_P23971 or sp_P94547_P94547 or sp_P96575_P96575 or sp_P94584_P94584
   KEGG R04537; MetaNetX MNXR94888

18. Octanoyl-[acyl-carrier protein]:malonyl-CoA C-acyltransferase(decarboxylating, oxoacyl- and enoyl-reducing), EC 2.3.1.86
   H+ + NADH + (2E)-Octenoyl-[acp] => NAD + Octanoyl-ACP  (cytosol)
   Genes: sp_O07610_O07610 or sp_O31826_O31826 or sp_P23971_P23971 or sp_P94547_P94547 or sp_P96575_P96575 or sp_P54616_P54616
   KEGG R04958; MetaNetX MNXR109249

19. Octanoyl-[acyl-carrier protein]:malonyl-[acyl-carrier-protein] C-acyltransferase (decarboxylating), EC 2.3.1.180
   H+ + Octanoyl-ACP + Malonyl-acyl-carrierprotein- => CO2 + 3-oxodecanoyl-acp + ACP  (cytosol)
   Genes: sp_O07610_O07610 or sp_O31826_O31826 or sp_P23971_P23971 or sp_P94547_P94547 or sp_P96575_P96575 or sp_O07600_O07600 or sp_O34340_O34340 or sp_O34746_O34746
   KEGG R04960; MetaNetX MNXR109251

20. (3R)-3-Hydroxydecanoyl-[acyl-carrier-protein]:NADP+ oxidoreductase, EC 2.3.1.86
   H+ + NADPH + 3-oxodecanoyl-acp => NADP + (R)-3-Hydroxydecanoyl-[acyl-carrier protein]  (cytosol)
   Genes: sp_O07610_O07610 or sp_O31826_O31826 or sp_P23971_P23971 or sp_P94547_P94547 or sp_P96575_P96575 or sp_P51831_P51831
   KEGG R04534; MetaNetX MNXR94941

21. (3R)-3-Hydroxybutanoyl-[acyl-carrier-protein] hydro-lyase, EC 2.3.1.86
   (R)-3-Hydroxydecanoyl-[acyl-carrier protein] <=> H2O + (2E)-Decenoyl-[acp]  (cytosol)
   Genes: sp_O07610_O07610 or sp_O31826_O31826 or sp_P23971_P23971 or sp_P94547_P94547 or sp_P96575_P96575 or sp_P94584_P94584
   KEGG R04535; MetaNetX MNXR94876

22. Decanoyl-[acyl-carrier protein]:malonyl-CoA C-acyltransferase(decarboxylating, oxoacyl- and enoyl-reducing), EC 2.3.1.86
   H+ + NADH + (2E)-Decenoyl-[acp] => NAD + Decanoyl-ACP  (cytosol)
   Genes: sp_O07610_O07610 or sp_O31826_O31826 or sp_P23971_P23971 or sp_P94547_P94547 or sp_P96575_P96575 or sp_P54616_P54616
   KEGG R04961; MetaNetX MNXR109252

23. Decanoyl-[acyl-carrier protein]:malonyl-[acyl-carrier-protein] C-acyltransferase (decarboxylating), EC 2.3.1.180
   H+ + Decanoyl-ACP + Malonyl-acyl-carrierprotein- => CO2 + 3-oxododecanoyl-acp + ACP  (cytosol)
   Genes: sp_O07610_O07610 or sp_O31826_O31826 or sp_P23971_P23971 or sp_P94547_P94547 or sp_P96575_P96575 or sp_O07600_O07600 or sp_O34340_O34340 or sp_O34746_O34746
   KEGG R04963; MetaNetX MNXR109254

24. (3R)-3-Hydroxydodecanoyl-[acyl-carrier-protein]:NADP+ oxidoreductase, EC 2.3.1.86
   NADP + D-3-Hydroxydodecanoyl-[acp] <=> H+ + NADPH + 3-oxododecanoyl-acp  (cytosol)
   Genes: sp_O07610_O07610 or sp_O31826_O31826 or sp_P23971_P23971 or sp_P94547_P94547 or sp_P96575_P96575 or sp_P51831_P51831
   KEGG R04964; MetaNetX MNXR94942

25. fatty-acyl-ACP hydrolase, EC 3.1.2.14
   H2O + Decanoyl-ACP => H+ + ACP + Decanoate  (cytosol)
   KEGG R08158; MetaNetX MNXR111735

26. fatty-acyl-ACP hydrolase, EC 3.1.2.14
   H2O + Octanoyl-ACP => H+ + ACP + octanoate  (cytosol)
   KEGG R08157; MetaNetX MNXR111734

27. (3R)-3-Hydroxypalmitoyl-[acyl-carrier-protein] hydro-lyase, EC 2.3.1.86
   HMA <=> H2O + (2E)-Tetradecenoyl-[acp]  (cytosol)
   Genes: sp_O07610_O07610 or sp_O31826_O31826 or sp_P23971_P23971 or sp_P94547_P94547 or sp_P96575_P96575 or sp_P94584_P94584
   KEGG R04568; MetaNetX MNXR94879

28. Tetradecanoyl-[acyl-carrier protein]:malonyl-CoA C-acyltransferase(decarboxylating, oxoacyl- and enoyl-reducing), EC 2.3.1.86
   H+ + NADH + (2E)-Tetradecenoyl-[acp] => NAD + Myristoyl-ACP  (cytosol)
   Genes: sp_O07610_O07610 or sp_O31826_O31826 or sp_P23971_P23971 or sp_P94547_P94547 or sp_P96575_P96575 or sp_P54616_P54616
   KEGG R04966; MetaNetX MNXR109255

29. Tetradecanoyl-[acyl-carrier protein]:malonyl-[acyl-carrier-protein] C-acyltransferase (decarboxylating), EC 2.3.1.180
   H+ + Myristoyl-ACP + Malonyl-acyl-carrierprotein- => CO2 + 3-oxohexadecanoyl-acp + ACP  (cytosol)
   Genes: sp_O07610_O07610 or sp_O31826_O31826 or sp_P23971_P23971 or sp_P94547_P94547 or sp_P96575_P96575 or sp_O07600_O07600 or sp_O34340_O34340 or sp_O34746_O34746
   KEGG R04968; MetaNetX MNXR109257

30. (3R)-3-Hydroxypalmitoyl-[acyl-carrier-protein]:NADP+ oxidoreductase, EC 2.3.1.86
   NADP + R-3-hydroxypalmitoyl-acyl-carrierprotein- <=> H+ + NADPH + 3-oxohexadecanoyl-acp  (cytosol)
   Genes: sp_O07610_O07610 or sp_O31826_O31826 or sp_P23971_P23971 or sp_P94547_P94547 or sp_P96575_P96575 or sp_P51831_P51831
   KEGG R04543; MetaNetX MNXR94946

31. fatty-acyl-ACP hydrolase, EC 3.1.2.14
   H2O + Myristoyl-ACP => H+ + ACP + Myristic acid  (cytosol)
   KEGG R08159; MetaNetX MNXR111736

32. (3R)-3-Hydroxybutanoyl-[acyl-carrier protein]:NADP+ oxidoreductase, EC 2.3.1.86
   NADP + (R)-3-Hydroxybutanoyl-[acyl-carrier protein] <=> H+ + NADPH + Acetoacetyl-ACP  (cytosol)
   Genes: sp_O07610_O07610 or sp_O31826_O31826 or sp_P23971_P23971 or sp_P94547_P94547 or sp_P96575_P96575 or sp_P51831_P51831
   KEGG R04533; MetaNetX MNXR94951

33. Acyl-[acyl-carrier-protein]:malonyl-[acyl-carrier-protein] C-acyltransferase (decarboxylating), EC 2.3.1.180
   H+ + Malonyl-acyl-carrierprotein- + Acetyl-ACP => CO2 + Acetoacetyl-ACP + ACP  (cytosol)
   Genes: sp_O07610_O07610 or sp_O31826_O31826 or sp_P23971_P23971 or sp_P94547_P94547 or sp_P96575_P96575 or sp_O07600_O07600 or sp_O34340_O34340 or sp_O34746_O34746
   KEGG R04355; MetaNetX MNXR100912

34. acyl-[acyl-carrier-protein]:NAD+ oxidoreductase, EC 1.3.1.9
   H+ + NADH + trans-2,3-Dehydroacyl-[acyl-carrier protein] => NAD + Acyl-[acyl-carrier protein]  (cytosol)
   Genes: sp_P54616_P54616
   KEGG R01403; MetaNetX MNXR106970

35. (3R)-3-Hydroxypalmitoyl-[acyl-carrier protein] hydro-lyase, EC 4.2.1.59, 4.2.1.58, 4.2.1.60, 4.2.1.61
   R-3-hydroxypalmitoyl-acyl-carrierprotein- <=> H2O + 2-Hexadecenoyl-[acyl-carrier protein]  (cytosol)
   Genes: sp_P94584_P94584

36. rxn07579, EC 1.3.1.9
   H+ + NADH + (2E)-Octadecenoyl-[acp] => NAD + Stearoyl-[acyl-carrier protein]  (cytosol)
   Genes: sp_P54616_P54616
   KEGG R07765; MetaNetX MNXR111353

37. RXN-9548, EC 3.1.2.14
   H2O + Stearoyl-[acyl-carrier protein] => H+ + ACP + ocdca  (cytosol)

38. 3-oxoacyl-[acyl-carrier-protein] reductase (n-C12:1), EC 1.1.1.100
   H+ + NADPH + 3-oxo-cis-dodec-5-enoyl-[acyl-carrier protein] <=> NADP + (R)-3-hydroxy-cis-dodec-5-enoyl-[acyl-carrier protein]  (cytosol)
   Genes: sp_P51831_P51831

39. 3-hydroxyacyl-[acyl-carrier-protein] dehydratase (n-C12:1), EC 4.2.1.59, 4.2.1.58, 4.2.1.60, 4.2.1.61
   (R)-3-hydroxy-cis-dodec-5-enoyl-[acyl-carrier protein] => H2O + trans-3-cis-5-dodecenoyl-[acyl-carrier protein]  (cytosol)
   Genes: sp_P94584_P94584

40. enoyl-[acyl-carrier-protein] reductase (NADH) (n-C12:1), EC 1.3.1.9
   H+ + NADH + trans-3-cis-5-dodecenoyl-[acyl-carrier protein] <=> NAD + cis-dodec-5-enoyl-[acyl-carrier protein]  (cytosol)
   Genes: sp_P54616_P54616

41. 3-oxoacyl-[acyl-carrier-protein] reductase (n-C14:1), EC 1.1.1.100
   H+ + NADPH + 3-oxo-cis-myristol-7-eoyl-[acyl-carrier protein] <=> NADP + (R)-3-hydroxy-cis-myristol-7-eoyl-[acyl-carrier protein]  (cytosol)
   Genes: sp_P51831_P51831

42. 3-hydroxyacyl-[acyl-carrier-protein] dehydratase (n-C14:1), EC 4.2.1.59, 4.2.1.58, 4.2.1.60, 4.2.1.61
   (R)-3-hydroxy-cis-myristol-7-eoyl-[acyl-carrier protein] => H2O + trans-3-cis-7-myristoleoyl-[acyl-carrier protein]  (cytosol)
   Genes: sp_P94584_P94584

43. enoyl-[acyl-carrier-protein] reductase (NADH) (n-C14:1), EC 1.3.1.9
   H+ + NADH + trans-3-cis-7-myristoleoyl-[acyl-carrier protein] <=> NAD + Tetradecenoyl-ACP  (cytosol)
   Genes: sp_P54616_P54616

44. 3-oxoacyl-[acyl-carrier-protein] reductase (n-C16:1), EC 1.1.1.100
   H+ + NADPH + 3-oxo-cis-palm-9-eoyl-[acyl-carrier protein] <=> NADP + (R)-3-hydroxy-cis-palm-9-eoyl-[acyl-carrier protein]  (cytosol)
   Genes: sp_P51831_P51831

45. 3-hydroxyacyl-[acyl-carrier-protein] dehydratase (n-C16:1), EC 4.2.1.59, 4.2.1.58, 4.2.1.60, 4.2.1.61
   (R)-3-hydroxy-cis-palm-9-eoyl-[acyl-carrier protein] => H2O + trans-3-cis-9-palmitoleoyl-[acyl-carrier protein]  (cytosol)
   Genes: sp_P94584_P94584

46. enoyl-[acyl-carrier-protein] reductase (NADH) (n-C16:1), EC 1.3.1.9
   H+ + NADH + trans-3-cis-9-palmitoleoyl-[acyl-carrier protein] <=> NAD + Hexadecenoyl-ACP  (cytosol)
   Genes: sp_P54616_P54616

47. 3-oxoacyl-[acyl-carrier-protein] reductase (n-C18:0), EC 1.1.1.100
   H+ + NADPH + 3-Oxooctadecanoyl-[acyl-carrier protein] <=> NADP + R-3-Hydroxyoctadecanoyl-acyl-carrierprotein-  (cytosol)
   Genes: sp_P51831_P51831

48. 3-hydroxyacyl-[acyl-carrier-protein] dehydratase (n-C18:0), EC 4.2.1.59, 4.2.1.58, 4.2.1.60, 4.2.1.61
   R-3-Hydroxyoctadecanoyl-acyl-carrierprotein- => H2O + trans-octadec-2-enoyl-[acyl-carrier protein]  (cytosol)
   Genes: sp_P94584_P94584
   KEGG R07764; MetaNetX MNXR94883

49. 3-oxoacyl-[acyl-carrier-protein] reductase (n-C18:1), EC 1.1.1.100
   H+ + NADPH + 3-oxo-cis-vacc-11-enoyl-[acyl-carrier protein] <=> NADP + (R)-3-hydroxy-cis-vacc-11-enoyl-[acyl-carrier protein]  (cytosol)
   Genes: sp_P51831_P51831

50. 3-hydroxyacyl-[acyl-carrier-protein] dehydratase (n-C18:1), EC 4.2.1.59, 4.2.1.58, 4.2.1.60, 4.2.1.61
   (R)-3-hydroxy-cis-vacc-11-enoyl-[acyl-carrier protein] => H2O + trans-3-cis-11-vacceoyl-[acyl-carrier protein]  (cytosol)
   Genes: sp_P94584_P94584

51. enoyl-[acyl-carrier-protein] reductase (NADH) (n-C18:1), EC 1.3.1.9
   H+ + NADH + trans-3-cis-11-vacceoyl-[acyl-carrier protein] <=> NAD + Octadecenoyl-ACP  (cytosol)
   Genes: sp_P54616_P54616

52. fatty-acyl-ACP hydrolase, EC 3.1.2.14
   H2O + Octadecanoyl-ACP => H+ + ACP + ocdca  (cytosol)

Subsystem: cis-vaccenate biosynthesis